Ubiquinone and other terpenoid-quinone biosynthesis in Sphingomonas sp.
Subsystem of Sphingomonas_sp__MAG_02__testmultiplegenomes_RAST_fbamodel_SEED_model (TheMEMOLab/SalmonMicrobialGenomeAtlas_SMGA), a genome-scale metabolic model of Sphingomonas sp.. It holds 12 reactions and 7 genes.
The model file names no subsystems; reactions are grouped by the subsystem or pathway that their identifiers have in BiGG, VMH, KEGG or MetaCyc, so a group may be only a fragment of its pathway.

- 4-Hydroxybenzoate + Solanesyl diphosphate → PPi + H+ + Nonaprenyl-4-hydroxybenzoate in the cytosol_0. solanesyl-diphosphate:4-hydroxybenzoate nonaprenyltransferase (EC 2.5.1.39), encoded by Sphingomonas_sp._MAG_02__testmultiplegenomes.RAST.CDS.2373.
- 2-Oxoglutarate + L-Tyrosine ⇌ L-Glutamate + p-hydroxyphenylpyruvate in the cytosol_0. L-Tyrosine:2-oxoglutarate aminotransferase (EC 2.6.1.1, 2.6.1.5, 2.6.1.57), encoded by (Sphingomonas_sp._MAG_02__testmultiplegenomes.RAST.CDS.2363 or Sphingomonas_sp._MAG_02__testmultiplegenomes.RAST.CDS.3153) or (Sphingomonas_sp._MAG_02__testmultiplegenomes.RAST.CDS.1043 and Sphingomonas_sp._MAG_02__testmultiplegenomes.RAST.CDS.1043).
- O2 + p-hydroxyphenylpyruvate → CO2 + Homogentisate in the cytosol_0. 4 Hydroxyphenylpyruvate oxygen oxidoreductase hydroxylating decarboxylating (EC 1.13.11.27), encoded by Sphingomonas_sp._MAG_02__testmultiplegenomes.RAST.CDS.709.
- 4-Hydroxybenzoate + Farnesylfarnesylgeraniol → PPi + H+ + 3-Octaprenyl-4-hydroxybenzoate in the cytosol_0. all trans octaprenyl diphosphate 4 hydroxybenzoate 3 octaprenyltransferase (EC 2.5.1.-, 2.5.1.39), encoded by Sphingomonas_sp._MAG_02__testmultiplegenomes.RAST.CDS.2373.
- 3-Octaprenyl-4-hydroxybenzoate + H+ → 2-Octaprenylphenol + CO2 in the cytosol_0. 3 octaprenyl 4 hydroxybenzoate carboxy lyase (EC 4.1.1.-), encoded by unknown gene.
- S-Adenosyl-L-methionine + 2-Octaprenyl-6-hydroxyphenol ⇌ S-Adenosyl-homocysteine + H+ + 2-Octaprenyl-6-methoxyphenol in the cytosol_0. S adenosyl L methionine 3 all trans octaprenylbenzene 1 2 diol 2 O methyltransferase (EC 2.1.1.222), encoded by Sphingomonas_sp._MAG_02__testmultiplegenomes.RAST.CDS.2120 or Sphingomonas_sp._MAG_02__testmultiplegenomes.RAST.CDS.2120.
- S-Adenosyl-L-methionine + 2-Octaprenyl-3-methyl-5-hydroxy-6-methoxy-1,4-benzoquinone ⇌ S-Adenosyl-homocysteine + H+ + Ubiquinone-8 in the cytosol_0. 3-demethylubiquinone-9 3-o-methyltransferase (EC 2.1.1.64), encoded by Sphingomonas_sp._MAG_02__testmultiplegenomes.RAST.CDS.2120 or Sphingomonas_sp._MAG_02__testmultiplegenomes.RAST.CDS.2120.
- Chorismate → Isochorismate in the cytosol_0. Chorismate hydroxymutase (EC 5.4.4.2, 5.4.99.6), encoded by unknown gene.
- SHCHC → Succinylbenzoate + H2O in the cytosol_0. 1R 6R 6 hydroxy 2 succinylcyclohexa 2 4 diene 1 carboxylate hydrolyase 2 succinylbenzoate forming (EC 4.2.1.113), encoded by unknown gene.
- CoA + Succinylbenzoate + ATP → AMP + H+ + PPi + Succinylbenzoyl-CoA in the cytosol_0. O-Succinylbenzoate:CoA ligase (AMP-forming) (EC 6.2.1.26), encoded by unknown gene.
- 2-Octaprenyl-6-methoxy-1,4-benzoquinone + S-Adenosyl-L-methionine → S-Adenosyl-homocysteine + 2-Octaprenyl-3-methyl-6-methoxy-1,4-benzoquinone + H+ in the cytosol_0. rxn03397_c0 (EC 2.1.1.201), encoded by unknown gene.
- NADPH + O2 + H+ + 2-Octaprenyl-3-methyl-6-methoxy-1,4-benzoquinone → H2O + NADP + 2-Octaprenyl-3-methyl-5-hydroxy-6-methoxy-1,4-benzoquinone in the cytosol_0. 2 Octaprenyl 3 methyl 6 methoxy 1 4 benzoquinone NADPH2 oxygen oxidoreductase (EC 1.14.13.-), encoded by Sphingomonas_sp._MAG_02__testmultiplegenomes.RAST.CDS.3381.